Gut microbiome atlas model msp_0135: Citrate cycle (TCA cycle)
Organism: [Clostridium] clostridioforme 2 (metagenomic species pangenome msp_0135)
8 reactions.
The model file names no subsystems; reactions are grouped by the subsystem or pathway that their identifiers have in BiGG, VMH, KEGG or MetaCyc, so a group may be only a fragment of its pathway.

1. Oxalosuccinate:NADP+ oxidoreductase (decarboxylating), EC 1.1.1.42
   H+ + Oxalosuccinate -> CO2 + 2-Oxoglutarate  (cytosol)

2. Pyruvate:carbon-dioxide ligase (ADP-forming), EC 6.4.1.1
   ATP + Pyruvate + H2CO3 <-> ADP + Phosphate + Oxaloacetate + H+  (cytosol)

3. Citrate oxaloacetate-lyase ((pro-3S)-CH2COO- -> acetyl-CoA), EC 2.3.3.1, 2.3.3.3, 4.1.3.7
   H2O + Acetyl-CoA + Oxaloacetate -> CoA + H+ + Citrate  (cytosol)

4. citrate hydro-lyase, EC 4.2.1.3, 4.2.1.4
   Citrate <-> H2O + cis-Aconitate  (cytosol)

5. isocitrate hydro-lyase, EC 4.2.1.3
   Isocitrate <-> H2O + cis-Aconitate  (cytosol)

6. (S)-Malate hydro-lyase, EC 4.2.1.2
   L-Malate <-> H2O + Fumarate  (cytosol)

7. Succinate:ubiquinone oxidoreductase, EC 1.3.5.1
   Succinate + Q <-> Fumarate + QH2  (cytosol)

8. Isocitrate:NADP+ oxidoreductase (decarboxylating), EC 1.1.1.42
   NADPH + H+ + Oxalosuccinate -> NADP + Isocitrate  (cytosol)